Pathway: Degradation of aromatic compounds - Saccharolobus islandicus M.16.4
KEGG pathway sid01220
Organism: Saccharolobus islandicus M.16.4 (Prokaryotes > Archaea > Thermoproteota > Saccharolobus)
Derived from the reference map by orthology, which does not show that the pathway is active here.
Class: Pathway map

Microorganisms are known to be capable of degrading diverse chemical substances including man-made chemicals in the environment that are mostly aromatic compounds. This diagram illustrates combination patterns of reaction modules for biodegradation of aromatic compounds, consisting of three main types of ring dihydroxylation modules, followed by meta- or ortho-cleavage modules, together with an optional preprocessing module for converting methyl group to carboxyl group on the aromatic ring.

## Reactions
- trans-Cinnamate => cis-3-(3-Carboxyethenyl)-3,5-cyclohexadiene-1,2-diol. trans-Cinnamate + Oxygen + NADH + H+ <=> cis-3-(3-Carboxyethenyl)-3,5-cyclohexadiene-1,2-diol + NAD+ (R06783, EC 1.14.12.19). Catalysed by 3-phenylpropionate/trans-cinnamate dioxygenase ferredoxin reductase component: M164_0356, M164_0417.
- 2-Oxo-2,3-dihydrofuran-5-acetate => 3-Oxoadipate. 2-Oxo-2,3-dihydrofuran-5-acetate + H2O <=> 3-Oxoadipate (R02991, EC 3.1.1.24). Catalysed by 3-oxoadipate enol-lactonase: M164_2029.
- Toluene => Benzyl alcohol. Benzyl alcohol + 2 Oxidized ferredoxin + H2O <=> Toluene + Oxygen + 2 Reduced ferredoxin + 2 H+ (R02550, EC 1.14.13.-). Catalysed by toluene monooxygenase system protein A: M164_0419, M164_0420; toluene monooxygenase system ferredoxin subunit: M164_0422; toluene monooxygenase system protein D: M164_0423; toluene monooxygenase system protein E: M164_0424.
- 2-Carboxy-2,5-dihydro-5-oxofuran-2-acetate => 2-Oxo-2,3-dihydrofuran-5-acetate. 2-Carboxy-2,5-dihydro-5-oxofuran-2-acetate <=> 2-Oxo-2,3-dihydrofuran-5-acetate + CO2 (R03470, EC 4.1.1.44). Catalysed by 4-carboxymuconolactone decarboxylase: M164_2433.
- Toluene => 3-Cresol. Toluene + Oxygen + NADPH + H+ <=> 3-Cresol + NADP+ + H2O (R03562, EC 1.14.13.-). Catalysed by toluene monooxygenase system protein A: M164_0419, M164_0420; toluene monooxygenase system ferredoxin subunit: M164_0422; toluene monooxygenase system protein D: M164_0423; toluene monooxygenase system protein E: M164_0424.
- Toluene => 4-Cresol. Toluene + NADH + H+ + Oxygen <=> 4-Cresol + NAD+ + H2O (R05666, EC 1.14.13.236). Catalysed by toluene monooxygenase system protein A: M164_0419, M164_0420; toluene monooxygenase system ferredoxin subunit: M164_0422; toluene monooxygenase system protein D: M164_0423; toluene monooxygenase system protein E: M164_0424.
- Phenol => 4-Hydroxybenzoate. 4-Hydroxybenzoate <=> Phenol + CO2 (R01238, EC 4.1.1.61). Catalysed by flavin prenyltransferase: M164_1716.
- 4-Hydroxyphenylacetate => 3,4-Dihydroxyphenylacetate. 4-Hydroxyphenylacetate + Oxygen + NADH + H+ <=> 3,4-Dihydroxyphenylacetate + NAD+ + H2O (R02698, EC 1.14.14.9). Catalysed by 4-hydroxyphenylacetate 3-monooxygenase: M164_0713.
- 2-Chloromaleylacetate => 2-Maleylacetate. 2-Chloromaleylacetate + NADH <=> 2-Maleylacetate + NAD+ + Cl- (R05355, EC 1.3.1.32). Catalysed by maleylacetate reductase: M164_0300.
- Phenylpropanoate => cis-3-(Carboxy-ethyl)-3,5-cyclo-hexadiene-1,2-diol. Phenylpropanoate + Oxygen + NADH + H+ <=> cis-3-(Carboxy-ethyl)-3,5-cyclo-hexadiene-1,2-diol + NAD+ (R06782, EC 1.14.12.19). Catalysed by 3-phenylpropionate/trans-cinnamate dioxygenase ferredoxin reductase component: M164_0356, M164_0417.
- 1-Hydroxymethylnaphthalene => 1-Naphthaldehyde. 1-Hydroxymethylnaphthalene + NAD+ <=> 1-Naphthaldehyde + NADH + H+ (R06917, EC 1.1.1.1). Catalysed by alcohol dehydrogenase, propanol-preferring: M164_0309, M164_0432, M164_0866.
- (2-Naphthyl)methanol => 2-Naphthaldehyde. (2-Naphthyl)methanol + NAD+ <=> 2-Naphthaldehyde + NADH + H+ (R06927, EC 1.1.1.1). Catalysed by alcohol dehydrogenase, propanol-preferring: M164_0309, M164_0432, M164_0866.
- 2-Bromomaleylacetate => 2-Maleylacetate. 2-Bromomaleylacetate + NADH + H+ <=> 2-Maleylacetate + NAD+ + Bromide (R07781, EC 1.3.1.32). Catalysed by maleylacetate reductase: M164_0300.
